One subsystem of BPE_RA2 (Devlin-Moyer/macaw), a genome-scale metabolic model of an organism or community that the file does not name: 25 reactions and 51 genes.

1. 2-Methyl-3-oxopropanoate:NAD+ oxidoreductase (CoA-propanoylating), EC 1.2.1.27
   NAD+ + CoA + 2-Methyl-3-oxopropanoate <=> NADH + CO2 + H+ + Propanoyl-CoA  (system)
   Genes: BP2417 or BP1615

2. acetyl-CoA:propanoyl-CoA 2-C-acetyltransferase;, EC 2.3.1.9, 2.3.1.16
   Acetyl-CoA + Propanoyl-CoA <=> CoA + 2-Methylacetoacetyl-CoA  (system)
   Genes: BP2059 or BP0668

3. propanoyl-CoA:carbon-dioxide ligase (ADP-forming), EC 6.4.1.3
   ATP + Propanoyl-CoA + HCO3- <=> ADP + Orthophosphate + (S)-Methylmalonyl-CoA  (system)
   Genes: BP0449 or BP0889 or BP2996 or BP0448

4. L-Leucine:2-oxoglutarate aminotransferase, EC 2.6.1.6, 2.6.1.42, 2.6.1.67
   2-Oxoglutarate + L-Leucine <=> L-Glutamate + 4-Methyl-2-oxopentanoate  (system)
   Genes: BP3398

5. L-Valine:2-oxoglutarate aminotransferase, EC 2.6.1.6, 2.6.1.42
   2-Oxoglutarate + L-Valine <=> L-Glutamate + 3-Methyl-2-oxobutanoic acid  (system)
   Genes: BP3398

6. L-Isoleucine:2-oxoglutarate aminotransferase, EC 2.6.1.42
   2-Oxoglutarate + L-Isoleucine <=> L-Glutamate + (S)-3-Methyl-2-oxopentanoic acid  (system)
   Genes: BP3398

7. L-3-amino-isobutanoate:2-oxoglutarate aminotransferase, EC 2.6.1.22
   2-Oxoglutarate + L-3-Aminoisobutanoate <=> L-Glutamate + (S)-Methylmalonate semialdehyde  (system)
   Genes: BP1977 or BP2298 or BP2218

8. (S)-Methylmalonate semialdehyde:NAD+ oxidoreductase, EC 1.2.1.3
   H2O + NAD+ + (S)-Methylmalonate semialdehyde => NADH + H+ + Methylmalonate  (system)
   Genes: BP0465 or BP0207 or BP0919

9. methylmalonate:CoA ligase (AMP-forming), EC 6.2.1.-
   ATP + CoA + Methylmalonate => Diphosphate + AMP + (R)-Methylmalonyl-CoA  (system)
   Genes: BP2811 or BP0532 or BP0624 or BP2870 or BP0778 or BP0329 or BP0930

10. L-Alanine:3-oxopropanoate aminotransferase, EC 2.6.1.18
   L-Alanine + (S)-Methylmalonate semialdehyde <=> Pyruvate + L-3-Aminoisobutanoate  (system)
   Genes: BP2218 or BP3157

11. 3-Hydroxy-2-methylpropanoate:NAD+ oxidoreductase, EC 1.1.1.31, 1.1.1.35
   NAD+ + (S)-3-Hydroxyisobutyrate <=> NADH + H+ + (S)-Methylmalonate semialdehyde  (system)
   Genes: BP1447 or BP1169

12. rxn07434, EC 1.2.4.4
   Thiamin diphosphate + (S)-3-Methyl-2-oxopentanoic acid => CO2 + 2-Methyl-1-hydroxybutyl-ThPP  (system)
   Genes: BP0629 or BP0628

13. rxn07435, EC 1.2.4.4
   Enzyme N6-(lipoyl)lysine + 2-Methyl-1-hydroxybutyl-ThPP => Thiamin diphosphate + [Dihydrolipoyllysine-residue (2-methylpropanoyl)transferase] S-(2-methylbutanoyl)dihydrolipoyllysine  (system)
   Genes: BP0629 or BP0628

14. rxn07430, EC 1.2.4.4
   Thiamin diphosphate + 3-Methyl-2-oxobutanoic acid => CO2 + 2-Methyl-1-hydroxypropyl-ThPP  (system)
   Genes: BP0629 or BP0628

15. rxn07431, EC 1.2.4.4
   Enzyme N6-(lipoyl)lysine + 2-Methyl-1-hydroxypropyl-ThPP => Thiamin diphosphate + [Dihydrolipoyllysine-residue (2-methylpropanoyl)transferase] S-(2-methylpropanoyl)dihydrolipoyllysine  (system)
   Genes: BP0629 or BP0628

16. rxn07432, EC 1.2.4.4
   Thiamin diphosphate + 4-Methyl-2-oxopentanoate => CO2 + 3-Methyl-1-hydroxybutyl-ThPP  (system)
   Genes: BP0629 or BP0628

17. rxn07433, EC 1.2.4.4
   Enzyme N6-(lipoyl)lysine + 3-Methyl-1-hydroxybutyl-ThPP => Thiamin diphosphate + [Dihydrolipoyllysine-residue (2-methylpropanoyl)transferase] S-(3-methylbutanoyl)dihydrolipoyllysine  (system)
   Genes: BP0629 or BP0628

18. (S)-3-Hydroxy-3-methylglutaryl-CoA hydro-lyase (trans-3-methylglutaconyl-CoA-forming), EC 4.2.1.18
   (S)-3-Hydroxy-3-methylglutaryl-CoA <=> H2O + 3-Methylglutaconyl-CoA  (system)
   Genes: BP1702

19. 3-Methylcrotonoyl-CoA:carbon-dioxide ligase (ADP-forming), EC 6.4.1.4
   ATP + HCO3- + 3-Methylcrotonyl-CoA <=> ADP + Orthophosphate + 3-Methylglutaconyl-CoA  (system)
   Genes: BP0449 or BP0889 or BP2996 or BP0448

20. 2-methylpropanoyl-CoA:(acceptor) 2,3-oxidoreductase, EC 1.3.8.1, 1.3.8.7, 1.3.99.12, 1.3.99.-
   Acceptor + 2-Methylpropanoyl-CoA <=> Reduced acceptor + 2-Methylprop-2-enoyl-CoA  (system)
   Genes: BP1445 or BP0634 or BP3191 or BP0310 or BP0625 or BP0652

21. (S)-2-methylbutanoyl-CoA:acceptor 2,3-oxidoreductase, EC 1.3.8.1, 1.3.8.7, 1.3.99.12
   Acceptor + (S)-2-Methylbutanoyl-CoA <=> Reduced acceptor + 2-Methylbut-2-enoyl-CoA  (system)
   Genes: BP1445 or BP0634 or BP3191 or BP0310 or BP0625 or BP0652

22. (2S,3S)-3-Hydroxy-2-methylbutanoyl-CoA hydro-liase, EC 4.2.1.17
   (2S,3S)-3-Hydroxy-2-methylbutanoyl-CoA <=> H2O + 2-Methylbut-2-enoyl-CoA  (system)
   Genes: BP0627 or BP0635 or BP3706 or BP1782 or BP2093 or BP1446 or BP0029 or BP0417 or BP0662 or BP3844 or BP3304 or BP0145 or BP2063 or BP0309 or BP3305 or BP3848 or BP0534

23. (S)-3-Hydroxyisobutyryl-CoA hydro-lyase, EC 4.2.1.17
   H2O + 2-Methylprop-2-enoyl-CoA <=> (S)-3-Hydroxyisobutyryl-CoA  (system)
   Genes: BP0627 or BP0635 or BP3706 or BP1782 or BP2093 or BP1446 or BP0029 or BP0417 or BP0662 or BP3844 or BP3304 or BP0145 or BP2063 or BP0309 or BP3305 or BP3848 or BP0534

24. 3-methylbutanoyl-CoA:electron-transfer flavoprotein 2,3-oxidoreductase, EC 1.3.8.4, 1.3.8.7
   FAD + 3-Methylbutanoyl-CoA <=> FADH2 + 3-Methylcrotonyl-CoA  (system)
   Genes: BP1445 or BP0634 or BP3191 or BP0310 or BP0625 or BP0652

25. 3-hydroxyisovaleryl-CoA hydro-lyase, EC 4.2.1.17
   3-Hydroxyisovaleryl-CoA <=> H2O + 3-Methylcrotonyl-CoA  (system)
   Genes: BP0627 or BP0635 or BP3706 or BP1782 or BP2093 or BP1446 or BP0029 or BP0417 or BP0662 or BP3844 or BP3304 or BP0145 or BP2063 or BP0309 or BP3305 or BP3848 or BP0534

Subsystem: Valine, leucine and isoleucine degradation